One subsystem of filtered-Reactions.tbl (DriesClose/Validation-PaRMMoSaHN), a genome-scale metabolic model of an organism or community that the file does not name: 27 reactions and 3 genes.

1. hydrogen-peroxide:hydrogen-peroxide oxidoreductase, EC 1.11.1.6, 1.11.1.21
   2 H2O2 => 2 H2O + O2  (cytosol)
   Genes: OCPOBL_13460 or OCPOBL_14280

2. 2,5-dioxopentanoate:NADP+ 5-oxidoreductase, EC 1.2.1.3, 1.1.1.70
   H2O + NADP + 2,5-Dioxopentanoate <=> 2 H+ + 2-Oxoglutarate + NADPH  (cytosol)
   Genes: OCPOBL_10960

3. methanol:hydrogen-peroxide oxidoreductase, EC 1.11.1.6, 1.11.1.21
   H2O2 + Methanol => 2 H2O + Formaldehyde  (cytosol)
   Genes: OCPOBL_13460 or OCPOBL_14280

4. Acetaldehyde:NAD+ oxidoreductase, EC 1.2.1.3, 1.1.1.70
   H2O + NAD + Acetaldehyde => 2 H+ + NADH + Acetate  (cytosol)
   Genes: OCPOBL_10960

5. 3-aminopropanal:NAD+ oxidoreductase, EC 1.2.1.3, 1.1.1.70
   2 H+ + NADH + beta-Alanine <=> H2O + NAD + 3-Aminopropanal  (cytosol)
   Genes: OCPOBL_10960

6. D-Glyceraldehyde:NAD+ oxidoreductase, EC 1.2.1.3, 1.1.1.70
   H2O + NAD + D-Glyceraldehyde => 2 H+ + NADH + Glycerate  (cytosol)
   Genes: OCPOBL_10960

7. 4-Aminobutyraldehyde:NAD+ oxidoreductase, EC 1.2.1.3, 1.1.1.70
   H2O + NADP + 4-Aminobutanal => 2 H+ + NADPH + GABA  (cytosol)
   Genes: OCPOBL_10960

8. 4-aminobutanal:NAD+ 1-oxidoreductase, EC 1.2.1.3, 1.1.1.70
   H2O + NAD + 4-Aminobutanal => 2 H+ + NADH + GABA  (cytosol)
   Genes: OCPOBL_10960

9. Indole-3-acetaldehyde:NAD+ oxidoreductase, EC 1.2.1.3, 1.1.1.70
   H2O + NAD + Indoleacetaldehyde <=> 2 H+ + NADH + Indoleacetate  (cytosol)
   Genes: OCPOBL_10960

10. 2-Propyn-1-al:NAD+ oxidoreductase, EC 1.2.1.3, 1.1.1.70
   H2O + NAD + 2-Propyn-1-al <=> 2 H+ + NADH + Propynoate  (cytosol)
   Genes: OCPOBL_10960

11. D-Glucuronolactone:NAD+ oxidoreductase, EC 1.2.1.3, 1.1.1.70
   2 H2O + NAD + Glucurone => 3 H+ + NADH + D-Glucarate  (cytosol)
   Genes: OCPOBL_10960

12. 4-Trimethylammoniobutanal:NAD+ 1-oxidoreductase, EC 1.2.1.3, 1.1.1.70
   H2O + NAD + 4-Trimethylammoniobutanal <=> 2 H+ + NADH + gamma-butyrobetaine  (cytosol)
   Genes: OCPOBL_10960

13. 3,4-Dihydroxyphenylacetaldehyde:NAD+ oxidoreductase, EC 1.2.1.3, 1.1.1.70
   H2O + NAD + Protocatechuatealdehyde <=> 2 H+ + NADH + Homoprotocatechuate  (cytosol)
   Genes: OCPOBL_10960

14. (S)-Methylmalonate semialdehyde:NAD+ oxidoreductase, EC 1.2.1.3, 1.1.1.70
   H2O + NAD + 3-Oxo-2-methylpropanoate <=> 2 H+ + NADH + Methylmalonate  (cytosol)
   Genes: OCPOBL_10960

15. Imidazole acetaldehyde:NAD+ oxidoreductase, EC 1.2.1.3, 1.1.1.70
   H2O + NAD + Imidazole acetaldehyde <=> 2 H+ + NADH + 4-Imidazoleacetate  (cytosol)
   Genes: OCPOBL_10960

16. 3alpha,7alpha-Dihydroxy-5beta-cholestan-26-al:NAD+ oxidoreductase, EC 1.2.1.3, 1.1.1.70
   H2O + NAD + 3alpha,7alpha-Dihydroxy-5beta-cholestan-26-al <=> 2 H+ + NADH + 3alpha,7alpha-Dihydroxy-5beta-cholestanate  (cytosol)
   Genes: OCPOBL_10960

17. 3,4-Dihydroxymandelaldehyde:NAD+ oxidoreductase, EC 1.2.1.3, 1.1.1.70
   H2O + NAD + 3,4-Dihydroxymandelaldehyde <=> 2 H+ + NADH + Dihydroxymandelic acid  (cytosol)
   Genes: OCPOBL_10960

18. 3-Methoxy-4-hydroxyphenylglycolaldehyde:NAD+ oxidoreductase, EC 1.2.1.3, 1.1.1.70
   H2O + NAD + 3-Methoxy-4-hydroxyphenylglycolaldehyde <=> 2 H+ + NADH + Vanillylmandelic acid  (cytosol)
   Genes: OCPOBL_10960

19. 5-Hydroxyindoleacetaldehyde:NAD+ oxidoreductase, EC 1.2.1.3, 1.1.1.70
   H2O + NAD + 5-Hydroxyindoleacetaldehyde <=> 2 H+ + NADH + 5-Hydroxyindoleacetate  (cytosol)
   Genes: OCPOBL_10960

20. N4-Acetylaminobutanal:NAD+ oxidoreductase, EC 1.2.1.3, 1.1.1.70
   H2O + NAD + N4-Acetylaminobutanal <=> 2 H+ + NADH + 4-Acetamidobutanoate  (cytosol)
   Genes: OCPOBL_10960

21. Chloroacetaldehyde:NAD+ oxidoreductase, EC 1.2.1.3, 1.1.1.70
   H2O + NAD + 2-Chloroethanal <=> 2 H+ + NADH + Chloroacetic acid  (cytosol)
   Genes: OCPOBL_10960

22. Aldehyde:NAD+ oxidoreductase, EC 1.2.1.3, 1.1.1.70
   H2O + NAD + Perillaldehyde <=> 2 H+ + NADH + Perillic acid  (cytosol)
   Genes: OCPOBL_10960

23. 1-octanal dehydrogenase (NAD+), EC 1.2.1.3, 1.1.1.70
   H2O + NAD + octanal <=> 2 H+ + NADH + octanoate  (cytosol)
   Genes: OCPOBL_10960

24. Hydorogen-peroxide:hydrogen-peroxide oxidoreductase, EC 1.11.1.6, 1.11.1.21
   4 O2 + 2 3-Hydroxyanthranilate => 2 H+ + 2 H2O2 + 2 O2- + Cinnavalininate  (cytosol)
   Genes: OCPOBL_13460 or OCPOBL_14280

25. aldehyde dehydrogenase, putative / antiquitin, putative, EC 1.2.1.3, 1.1.1.70
   H2O + NADP + Acetaldehyde => 2 H+ + NADPH + Acetate  (cytosol)
   Genes: OCPOBL_10960

26. 3-Butyn-1-al:NAD+ oxidoreductase, EC 1.2.1.3, 1.1.1.70
   H2O + NAD + 3-Butyn-1-al <=> 2 H+ + NADH + 3-Butynoate  (cytosol)
   Genes: OCPOBL_10960

27. ALDEHYDE DEHYDROGENASE, EC 1.2.1.3, 1.1.1.70
   H2O + NAD + 2-Oxopropanal => Pyruvate + 2 H+ + NADH  (cytosol)
   Genes: OCPOBL_10960

Subsystem: ethanol degradation IV